One subsystem of 1496.2358.PATRIC.KEGGprot.bhi (csbl/cdifficile_diet_interactions), a genome-scale metabolic model of an organism or community that the file does not name: 3 reactions and 3 genes.
The model file names no subsystems; reactions are grouped by the subsystem or pathway that their identifiers have in BiGG, VMH, KEGG or MetaCyc, so a group may be only a fragment of its pathway.
Identifiers like pla:Plav_2252 are KEGG genes, often of other species, which seem to stand in for this genome's matching genes.

- 5-Fluoromuconolactone + H2O <=> F- + 2 H+ + Maleylacetate in the cytosol. 5-fluoromuconolactone lactonohydrolase (EC 3.1.1.45), encoded by pla:Plav_2252 or mgy:MGMSRv2__3679.
- 4-Fluoromuconolactone + H2O <=> 2 H+ + F- + Maleylacetate in the cytosol. 4-fluoromuconolactone lactonohydrolase (EC 3.1.1.45), encoded by pla:Plav_2252 or mgy:MGMSRv2__3679.
- 4-Fluoromuconolactone => 3-Fluoro-cis,cis-muconate + H+ in the cytosol. 4-fluoromuconolactone lyase (decyclizing) (EC 5.5.1.1), encoded by bkw:BkAM31D_16425.

Subsystem: Fluorobenzoate degradation